Pathway: Carbon fixation pathways in prokaryotes - Escherichia coli K-12 MG1655
KEGG pathway eco00720
Organism: Escherichia coli K-12 MG1655 (Prokaryotes > Bacteria > Enterobacteria > Escherichia)
Class: Metabolism > Energy metabolism

Carbon fixation is an important pathway for autotrophs living in various environments. Plants and cyanobacteria fix CO2 as organic compounds using solar energy mainly by the reductive pentose phosphate cycle (also called Calvin cycle, Calvin-Benson cycle, or Calvin-Benson-Bassham cycle). There are, at least, five additional carbon fixation pathways known to exist in autotrophic bacteria and archaea, which differ in reducing compounds, energy source, and oxygen sensitivity of enzymes. (i) The reductive citric acid cycle (Arnon-Buchanan cycle) is found in microaerophiles and anaerobes, such as green sulfur bacteria. In one complete turn of this cycle, four molecules of CO2 are fixed by the enzymes that are sensitive to oxygen, resulting in the production of one molecule of oxaloacetate, which is itself an intermediate of the cycle. (ii) The reductive acetyl-CoA pathway (Wood-Ljungdahl pathway) is found in strictly anaerobic bacteria and archaea (Proteobacteria, Planctomycetes, Spirochaetes, and Euryarchaeota), some of which are methane-forming. A bifunctional enzyme, carbon monoxide dehydrogenase/acetyl-CoA synthase, catalyzes the reactions from CO2 to CO and from CO2 to a methyl group, and then to generate acetyl-CoA. (iii) The 3-hydroxypropionate bicycle is found in some green non-sulphur bacteria of the family Chloroflexaceae. In one complete turn of this bicycle, three molecules of bicarbonate are converted into one molecule of pyruvate. In addition, this bicycle provides the secondary benefit of useful intermediates for biosynthesis: acetyl-CoA, glyoxylate, and succinyl-CoA. (iv) The hydroxypropionate-hydroxybutyrate cycle is found in aerobic Crenarchaeota, Acidianus, Metallosphaera, and Sulfolobales. Some of the intermediates and the carboxylation reactions are the same as in the 3-hydroxypropionate bicycle. One complete turn of this cycle generates two molecules of acetyl-CoA, one of which is reutilized in the the cycle and the other is removed for cell material biosynthesis. (v) The dicarboxylate-hydroxybutyrate cycle was named after its intermediates: succinate (a kind of dicarboxylate) and hydroxybutyrate. This cycle has been found only in Ignicoccus hospitals, a strictly anaerobic hyperthermophilic archaea. Recent genome study suggests that this cycle may exist in Desulfurococcales (to which Ignicoccus belongs) and Thermoproteales (a taxon close to the origin of archaea). The first half of the cycle, from acetyl-CoA to succinate-CoA, corresponds to the reductive citric acid cycle and the latter half of the cycle, from succinate-CoA to two molecules of acetyl-CoA, corresponds to the hydroxypropionate-hydroxybutyrate cycle.

## Phosphate acetyltransferase-acetate kinase pathway, acetyl-CoA => acetate (module M00579, complete in this genome)
(1) Acetyl-CoA <=> Acetyl phosphate. Acetyl-CoA + Orthophosphate <=> CoA + Acetyl phosphate (R00230, EC 2.3.1.8). Catalysed by phosphate acetyltransferase: pta (b2297).
(2) Acetyl phosphate <=> Acetate. ATP + Acetate <=> ADP + Acetyl phosphate (R00315, EC 2.7.2.1). Catalysed by acetate kinase: ackA (b2296).

## Reductive citrate cycle (Arnon-Buchanan cycle) (module M00173, partly present)
(1) Acetyl-CoA => Pyruvate. 2 Reduced ferredoxin + Acetyl-CoA + CO2 + 2 H+ <=> 2 Oxidized ferredoxin + Pyruvate + CoA (R01196, EC 1.2.7.1). Catalysed by pyruvate-ferredoxin/flavodoxin oxidoreductase: ydbK (b1378). Alternatively: Pyruvate + CoA + Oxidized flavodoxin <=> Acetyl-CoA + CO2 + Reduced flavodoxin (R10866, EC 1.2.8.1). Catalysed by pyruvate-ferredoxin/flavodoxin oxidoreductase: ydbK.
(2) Pyruvate => Phosphoenolpyruvate. ATP + Pyruvate + H2O <=> AMP + Phosphoenolpyruvate + Orthophosphate (R00199, EC 2.7.9.2). Catalysed by pyruvate, water dikinase: ppsA (b1702).
(3) Phosphoenolpyruvate => Oxaloacetate. Orthophosphate + Oxaloacetate <=> H2O + Phosphoenolpyruvate + CO2 (R00345, EC 4.1.1.31). Catalysed by phosphoenolpyruvate carboxylase: ppc (b3956).
(4) Oxaloacetate => (S)-Malate. (S)-Malate + NAD+ <=> Oxaloacetate + NADH + H+ (R00342, EC 1.1.1.37). Catalysed by malate dehydrogenase: mdh (b3236).
(5) (S)-Malate <=> Fumarate. (S)-Malate <=> Fumarate + H2O (R01082, EC 4.2.1.2). Catalysed by fumarate hydratase D: fumD (b1675); fumarate hydratase, class I: fumA (b1612), fumB (b4122); fumarate hydratase, class II: fumC (b1611); fumarate hydratase E: fumE (b2929).
(6) Fumarate <=> Succinate. Quinone + Succinate <=> Hydroquinone + Fumarate (R02164, EC 1.3.5.1). Catalysed by succinate dehydrogenase flavoprotein subunit: sdhA (b0723); succinate dehydrogenase iron-sulfur subunit: sdhB (b0724); succinate dehydrogenase cytochrome b subunit: sdhC (b0721); succinate dehydrogenase membrane anchor subunit: sdhD (b0722); succinate dehydrogenase flavoprotein subunit: frdA (b4154); succinate dehydrogenase iron-sulfur subunit: frdB (b4153); succinate dehydrogenase subunit C: frdC (b4152); succinate dehydrogenase subunit D: frdD (b4151).
(7) Succinate => Succinyl-CoA. ATP + Succinate + CoA <=> ADP + Orthophosphate + Succinyl-CoA (R00405, EC 6.2.1.5). Catalysed by succinyl-CoA synthetase alpha subunit: sucD (b0729); succinyl-CoA synthetase beta subunit: sucC (b0728).
(8) Succinyl-CoA => 2-Oxoglutarate. Reaction R01197. No gene is listed for this step.
(9) 2-Oxoglutarate => Isocitrate. Isocitrate + NADP+ <=> 2-Oxoglutarate + CO2 + NADPH + H+ (R00267, EC 1.1.1.42). Catalysed by isocitrate dehydrogenase: icd (b1136).
(10) Isocitrate => cis-Aconitate. Isocitrate <=> cis-Aconitate + H2O (R01900, EC 4.2.1.3). Catalysed by aconitate hydratase 2 / 2-methylisocitrate dehydratase: acnB (b0118); aconitate hydratase A / 2-methylisocitrate dehydratase: acnA (b1276).
(11) cis-Aconitate => Citrate. Citrate <=> cis-Aconitate + H2O (R01325, EC 4.2.1.3). Catalysed by aconitate hydratase 2 / 2-methylisocitrate dehydratase: acnB; aconitate hydratase A / 2-methylisocitrate dehydratase: acnA.
(12) Citrate => (3S)-Citryl-CoA. Reaction R01322. No gene is listed for this step.
(13) (3S)-Citryl-CoA => Oxaloacetate + Acetyl-CoA. Reaction R00354. No gene is listed for this step.

## Further reactions
Acetyl-CoA => Malonyl-CoA. ATP + Acetyl-CoA + HCO3- <=> ADP + Orthophosphate + Malonyl-CoA (R00742, EC 6.4.1.2). Catalysed by acetyl-CoA carboxylase, biotin carboxylase subunit: accC (b3256); acetyl-CoA carboxylase carboxyl transferase subunit alpha: accA (b0185); acetyl-CoA carboxylase carboxyl transferase subunit beta: accD (b2316); acetyl-CoA carboxylase biotin carboxyl carrier protein: accB (b3255).
(R)-Methylmalonyl-CoA <=> Succinyl-CoA (R00833, EC 5.4.99.2). Catalysed by methylmalonyl-CoA mutase: scpA (b2917).
Acetoacetyl-CoA => Acetyl-CoA. 2 Acetyl-CoA <=> CoA + Acetoacetyl-CoA (R00238, EC 2.3.1.9). Catalysed by acetyl-CoA C-acetyltransferase: atoB (b2224), yqeF (b2844).
CO2 => Formate. CO2 + Hydrogen <=> Formate (R12754, EC 1.17.98.5). Catalysed by formate dehydrogenase (hydrogenase) / hydrogen-dependent carbon dioxide reductase: fdhF (b4079).
10-Formyltetrahydrofolate => 5,10-Methenyltetrahydrofolate. 5,10-Methenyltetrahydrofolate + H2O <=> 10-Formyltetrahydrofolate + H+ (R01655, EC 3.5.4.9). Catalysed by methylenetetrahydrofolate dehydrogenase (NADP+) / methenyltetrahydrofolate cyclohydrolase: folD (b0529).
5,10-Methenyltetrahydrofolate => 5,10-Methylenetetrahydrofolate. 5,10-Methylenetetrahydrofolate + NADP+ <=> 5,10-Methenyltetrahydrofolate + NADPH (R01220, EC 1.5.1.5). Catalysed by methylenetetrahydrofolate dehydrogenase (NADP+) / methenyltetrahydrofolate cyclohydrolase: folD.
5,10-Methylenetetrahydrofolate => 5-Methyltetrahydrofolate. 5-Methyltetrahydrofolate + NAD+ <=> 5,10-Methylenetetrahydrofolate + NADH + H+ (R07168, EC 1.5.1.54). Catalysed by methylenetetrahydrofolate reductase (NADH): metF (b3941).
Acetate => Acetyl-CoA. ATP + Acetate + CoA <=> AMP + Diphosphate + Acetyl-CoA (R00235, EC 6.2.1.1). Catalysed by acetyl-CoA synthetase: acs (b4069).

## Compounds on the reference map, across all species
CO2; Pyruvate; Acetyl-CoA; 2-Oxoglutarate; Acetate; Oxaloacetate; Succinate; Glyoxylate; Formate; Phosphoenolpyruvate; Malonyl-CoA; Succinyl-CoA; Propanoyl-CoA; Tetrahydrofolate; Fumarate; 5,10-Methylenetetrahydrofolate; (S)-Malate; Citrate; 3-Oxopropanoate; Acetyl phosphate; Succinate semialdehyde; 10-Formyltetrahydrofolate; CO; HCO3-; Isocitrate; Acetoacetyl-CoA; cis-Aconitate; 5-Methyltetrahydrofolate; 5,10-Methenyltetrahydrofolate; (3S)-Citryl-CoA; (S)-Methylmalonyl-CoA; Crotonoyl-CoA; Propenoyl-CoA; 4-Hydroxybutanoic acid; (3S)-Citramalyl-CoA; 3-Hydroxypropanoate; (S)-3-Hydroxybutanoyl-CoA; (R)-Methylmalonyl-CoA; L-Malyl-CoA; 3-Hydroxypropionyl-CoA; L-erythro-3-Methylmalyl-CoA; 2-Methylfumaryl-CoA; 4-Hydroxybutyryl-CoA; 3-Methylfumaryl-CoA

## Modules complete in this genome
Phosphate acetyltransferase-acetate kinase pathway, acetyl-CoA => acetate (M00579)

## Related pathways
Carbon fixation by Calvin cycle

## References
Zarzycki J et al. Identifying the missing steps of the autotrophic 3-hydroxypropionate CO2 fixation cycle in Chloroflexus aurantiacus. Proc Natl Acad Sci U S A 106:21317-22 (2009) doi:10.1073/pnas.0908356106
Teufel R et al. 3-hydroxypropionyl-coenzyme A dehydratase and acryloyl-coenzyme A reductase, enzymes of the autotrophic 3-hydroxypropionate/4-hydroxybutyrate cycle in the Sulfolobales. J Bacteriol 191:4572-81 (2009) doi:10.1128/JB.00068-09
Huber H et al. A dicarboxylate/4-hydroxybutyrate autotrophic carbon assimilation cycle in the hyperthermophilic Archaeum Ignicoccus hospitalis. Proc Natl Acad Sci U S A 105:7851-6 (2008) doi:10.1073/pnas.0801043105
Hugler M et al. Evidence for autotrophic CO2 fixation via the reductive tricarboxylic acid cycle by members of the epsilon subdivision of proteobacteria. J Bacteriol 187:3020-7 (2005) doi:10.1128/JB.187.9.3020-3027.2005
Seravalli J et al. Rapid kinetic studies of acetyl-CoA synthesis: evidence supporting the catalytic intermediacy of a paramagnetic NiFeC species in the autotrophic Wood-Ljungdahl pathway. Biochemistry 41:1807-19 (2002) doi:10.1021/bi011687i
Ljungdahl LG. The autotrophic pathway of acetate synthesis in acetogenic bacteria. Annu Rev Microbiol 40:415-50 (1986) PMID:3096193
